Organism: Mus musculus
Category: Metabolic
Propagated by homology from PW020746

Description:
A triglyceride (TG, triacylglycerol, TAG, or triacylglyceride) is an ester derived from glycerol and three fatty acids. Triglycerides are the main constituents of body fat in humans and other animals, as well as vegetable fat. They are also present in the blood to enable the bidirectional transference of adipose fat and blood glucose from the liver, and are a major component of human skin oils. (Wikipedia) De novo biosynthesis of triglycerides is also known as the phosphatidic acid pathway, and it is mainly associated with the liver and adipose tissue. All membrane-localized enzymes are coloured dark green in the image. First, dihydroxyacetone phosphate (or glycerone phosphate) from glycolysis is used by the cytosolic enzyme glycerol-3-phosphate dehydrogenase [NAD(+)] to synthesize sn-glycerol 3-phosphate. Second, the mitochondrial outer membrane enzyme glycerol-3-phosphate acyltransferase esterifies an acyl-group to the sn-1 position of sn-glycerol 3-phosphate to form 1-acyl-sn-glycerol 3-phosphate (lysophosphatidic acid or LPA). The next three steps are localized to the endoplasmic reticulum membrane. The enzyme 1-acyl-sn-glycerol-3-phosphate acyltransferase converts LPA into phosphatidic acid (1,2-diacyl-sn-glycerol 3-phosphate) by esterifying an acyl-group to the sn-2 position of the glycerol backbone. Next, magnesium-dependent phosphatidate phosphatase catalyzes the conversion of phosphatidic acid into diacylglycerol. Last, the enzyme diacylglycerol O-acyltransferase synthesizes triacylglycerol from diacylglycerol and a fatty acyl-CoA.

Proteins:
Glycerol-3-phosphate dehydrogenase [NAD(+)], cytoplasmic (Gpd1, P13707); Glycerol-3-phosphate dehydrogenase [NAD(+)], cytoplasmic (Gpd1, Q5DTS5); Glycerol-3-phosphate acyltransferase; 1-acyl-sn-glycerol-3-phosphate acyltransferase

Genes in the diagram:
Gpam, Agpat1, Lpin1, Dgat1

Metabolites:
Arachidonyl-CoA; Coenzyme A; DG(22:0/20:4(5Z,8Z,11Z,14Z)/0:0); Dihydroxyacetone phosphate; Docosanoyl-CoA; Eicosapentaenoyl-CoA; Glycerol 3-phosphate; Hydrogen Ion; LysoPA(22:0/0:0); NAD; NADH; PA(22:0/20:4(5Z,8Z,11Z,14Z)); Phosphate; TG(22:0/20:4(5Z,8Z,11Z,14Z)/20:5(5Z,8Z,11Z,14Z,17Z)); Water

Reactions among these elements:
1. Dihydroxyacetone phosphate + NADH => Glycerol 3-phosphate + NAD; catalysed by Glycerol-3-phosphate dehydrogenase [NAD(+)], cytoplasmic (Gpd1)
2. Docosanoyl-CoA + Glycerol 3-phosphate => Coenzyme A + LysoPA(22:0/0:0); catalysed by Glycerol-3-phosphate acyltransferase (Gpam)
3. LysoPA(22:0/0:0) + Arachidonyl-CoA => Coenzyme A + PA(22:0/20:4(5Z,8Z,11Z,14Z)); catalysed by 1-Acyl-sn-glycerol-3-phosphate acyltransferase
4. PA(22:0/20:4(5Z,8Z,11Z,14Z)) + Water => DG(22:0/20:4(5Z,8Z,11Z,14Z)/0:0) + Phosphate; catalysed by Phosphatidate phosphatase
5. DG(22:0/20:4(5Z,8Z,11Z,14Z)/0:0) + Eicosapentaenoyl-CoA => TG(22:0/20:4(5Z,8Z,11Z,14Z)/20:5(5Z,8Z,11Z,14Z,17Z)) + Coenzyme A; catalysed by Diacylglycerol O-acyltransferase

Pathway: De Novo Triacylglycerol Biosynthesis TG(22:0/20:4(5Z,8Z,11Z,14Z)/20:5(5Z,8Z,11Z,14Z,17Z)) (PW135921)